A KEGG organism pathway
Organism: Endosymbiont of Euscepes postfasciatus (Prokaryotes > Bacteria > other Gammaproteobacteria > unclassified Gammaproteobacteria)
The steps and any description are KEGG's general ones. This genome's genes are matched to them by orthology.
Only part of this genome's gene assignments is listed here.

Reactions:
- Glycine <=> L-Serine. 5,10-Methylenetetrahydrofolate + Glycine + H2O <=> Tetrahydrofolate + L-Serine (R00945, EC 2.1.2.1). Catalysed by glycine hydroxymethyltransferase: glyA (NAREPO1_00840).

The pathway described above: Cyanoamino acid metabolism - Endosymbiont of Euscepes postfasciatus
KEGG pathway eeu00460
Class: Metabolism > Metabolism of other amino acids
